# Cationic antimicrobial peptide (CAMP) resistance - Campylobacter jejuni RM1221
KEGG pathway cjr01503
Organism: Campylobacter jejuni RM1221 (Prokaryotes > Bacteria > Campylobacterota > Campylobacter)
The steps and any description are KEGG's general ones. This genome's genes are matched to them by orthology.
Class: Human Diseases > Drug resistance: antimicrobial

Interactions and regulation (reference wiring, genes placed by orthology):
* Key: -> activation, -| inhibition, => induced expression, =| repressed expression, --- binding, -+- dissociation, ..> indirect effect, -/- lost interaction, ... state change.
* cmeA --- cmeB
* lpxA -> KDO2-lipid A

Genes:
* CJE0306: sulfatase, putative [K03760; EC 2.7.8.43]
* CJE1405: N-acetylmuramoyl-L-alanine amidase [K01448; EC 3.5.1.28]
* htrA (CJE1363): protease DO [K04771; EC 3.4.21.107]
* cmeA (CJE0416): RND efflux system, membrane fusion protein CmeA [K03585]
* cmeB (CJE0415): RND efflux system, inner membrane transporter CmeB [K18138]
* lpxA (CJE0323): acyl-(acyl-carrier-protein)--UDP-N-acetylglucosamine O-acyltransferase [K00677; EC 2.3.1.129]
